One subsystem of MEint11576 (celawson87/reverseEcology), a genome-scale metabolic model of an organism or community that the file does not name: 8 reactions and 6 genes.
The model file names no subsystems; reactions are grouped by the subsystem or pathway that their identifiers have in BiGG, VMH, KEGG or MetaCyc, so a group may be only a fragment of its pathway.

- NADP + 5-Amino-6--5-phosphoribitylaminouracil <-> NADPH + H+ + 5-Amino-6--5-phosphoribosylaminouracil in the cytosol. 5-amino-6-(5-phosphoribitylamino)uracil:NADP+ 1'-oxidoreductase (EC 1.1.1.193), encoded by MEint11576_CDS_1477.
- 3 H2O + GTP -> PPi + Formate + H+ + 2,5-Diamino-6-(5'-phosphoribosylamino)-4-pyrimidineone in the cytosol. GTP 7,8-8,9-dihydrolase (pyrophosphate-forming) (EC 3.5.4.25), encoded by MEint11576_CDS_1476.
- H2O + H+ + 2,5-Diamino-6-(5'-phosphoribosylamino)-4-pyrimidineone -> NH3 + 5-Amino-6--5-phosphoribosylaminouracil in the cytosol. 2,5-Diamino-6-hydroxy-4-(5-phosphoribosylamino)-pyrimidine (EC 3.5.4.26), encoded by MEint11576_CDS_1477 and MEint11576_CDS_1477.
- D-Ribulose5-phosphate -> Formate + H+ + 3-4-dihydroxy-2-butanone4-phosphate in the cytosol. 3,4-Dihydroxy-2-butanone 4-phosphate synthase (EC 4.1.99.12), encoded by MEint11576_CDS_1476 and MEint11576_CDS_1476.
- 4--1-D-Ribitylamino-5-aminouracil + 3-4-dihydroxy-2-butanone4-phosphate <-> 2 H2O + Phosphate + H+ + 6-7-Dimethyl-8--1-D-ribityllumazine in the cytosol. 6,7-Dimethyl-8-(1-D-ribityl)lumazine:6,7-dimethyl-8-(1-D-ribityl) (EC 2.5.1.78), encoded by MEint11576_CDS_1475.
- 2 6-7-Dimethyl-8--1-D-ribityllumazine -> Riboflavin + 4--1-D-Ribitylamino-5-aminouracil in the cytosol. 6,7-Dimethyl-8-(1-D-ribityl)lumazine:6,7-dimethyl-8-(1-D-ribityl) (EC 2.5.1.9), encoded by MEint11576_CDS_2349 or MEint11576_CDS_2461.
- ATP + Riboflavin <-> ADP + FMN in the cytosol. ATP:riboflavin 5'-phosphotransferase (EC 2.7.1.26), encoded by MEint11576_CDS_2352 and MEint11576_CDS_2352.
- ATP + FMN -> PPi + FAD in the cytosol. ATP:FMN adenylyltransferase (EC 2.7.7.2), encoded by MEint11576_CDS_2352 and MEint11576_CDS_2352.

Genes: MEint11576_CDS_2349, MEint11576_CDS_2461, MEint11576_CDS_1477, MEint11576_CDS_2352, MEint11576_CDS_1476, MEint11576_CDS_1475

Subsystem: Riboflavin metabolism